A KEGG organism pathway
Organism: Staphylococcus aureus subsp. aureus ST228/16035 (MRSA) (Prokaryotes > Bacteria > Bacilli > Staphylococcus)
Genes are placed on KEGG's reference pathway by orthology. The organism may not use every step.
Only part of this genome's gene assignments is listed here.

Reactions:
* 3-[(3aS,4S,5R,7aS)-5-Hydroxy-7a-methyl-1-oxooctahydro-1H-inden-4-yl]-3-oxopropanoyl-CoA => Acetyl-CoA + (3aS,4S,5R,7aS)-5-Hydroxy-7a-methyl-1-oxooctahydro-1H-indene-4-carboxyl-CoA. 3-[(3aS,4S,5R,7aS)-5-Hydroxy-7a-methyl-1-oxooctahydro-1H-inden-4-yl]-3-oxopropanoyl-CoA + CoA <=> (3aS,4S,5R,7aS)-5-Hydroxy-7a-methyl-1-oxooctahydro-1H-indene-4-carboxyl-CoA + Acetyl-CoA (R13479, EC 2.3.1.16). Catalysed by acetyl-CoA acyltransferase: SAI4T8_1001760.
* 9-Carboxy-6-methyl-3,7-dioxononanoyl-CoA => Acetyl-CoA + 7-Carboxy-4-methyl-5-oxoheptanoyl-CoA. 9-Carboxy-6-methyl-3,7-dioxononanoyl-CoA + CoA <=> 7-Carboxy-4-methyl-5-oxoheptanoyl-CoA + Acetyl-CoA (R13483, EC 2.3.1.16). Catalysed by acetyl-CoA acyltransferase: SAI4T8_1001760.
* 3,24-Dioxocholest-4-en-26-oyl-CoA => Propanoyl-CoA + 3-Oxochol-4-en-24-oyl-CoA. 3,24-Dioxocholest-4-en-26-oyl-CoA + CoA <=> 3-Oxochol-4-en-24-oyl-CoA + Propanoyl-CoA (R13467, EC 2.3.1.16). Catalysed by acetyl-CoA acyltransferase: SAI4T8_1001760.
* 3,22-Dioxochol-4-en-24-oyl-CoA => Acetyl-CoA + 3-Oxopregnene-20-carboxyl-CoA. 3,22-Dioxochol-4-en-24-oyl-CoA + CoA <=> 3-Oxopregnene-20-carboxyl-CoA + Acetyl-CoA (R13471, EC 2.3.1.16). Catalysed by acetyl-CoA acyltransferase: SAI4T8_1001760.

This pathway is Steroid degradation - Staphylococcus aureus subsp. aureus ST228/16035 (MRSA).
KEGG pathway sauq00984
Class: Metabolism > Xenobiotics biodegradation and metabolism
